Nucleotide metabolism - Corynebacterium atrinae
KEGG pathway catr01232
Organism: Corynebacterium atrinae (Prokaryotes > Bacteria > Actinomycetota > Corynebacterium)
Projected from a reference pathway through KEGG orthologs, so not all of it need apply to this organism.
Class: Pathway map

## Deoxyribonucleotide biosynthesis, ADP/GDP/CDP/UDP => dATP/dGTP/dCTP/dUTP (module M00053, complete in this genome)
(1) ADP => dADP. dADP + Thioredoxin disulfide + H2O <=> Thioredoxin + ADP (R02017, EC 1.17.4.1). Catalysed by ribonucleoside-diphosphate reductase alpha chain: nrdE2 (CATRI_10750); ribonucleoside-diphosphate reductase beta chain: nrdF2 (CATRI_10740).
(2) dADP <=> dATP. ATP + dADP <=> ADP + dATP (R01137, EC 2.7.4.6). Catalysed by nucleoside-diphosphate kinase: ndk (CATRI_09680).
(3) New starting compound: GDP => dGDP. dGDP + Thioredoxin disulfide + H2O <=> GDP + Thioredoxin (R02019, EC 1.17.4.1). Catalysed by ribonucleoside-diphosphate reductase alpha chain: nrdE2; ribonucleoside-diphosphate reductase beta chain: nrdF2.
(4) dGDP <=> dGTP. ATP + dGDP <=> ADP + dGTP (R01857, EC 2.7.4.6). Catalysed by nucleoside-diphosphate kinase: ndk.
(5) New starting compound: CDP => dCDP. dCDP + Thioredoxin disulfide + H2O <=> Thioredoxin + CDP (R02024, EC 1.17.4.1). Catalysed by ribonucleoside-diphosphate reductase alpha chain: nrdE2; ribonucleoside-diphosphate reductase beta chain: nrdF2.
(6) dCDP <=> dCTP. ATP + dCDP <=> ADP + dCTP (R02326, EC 2.7.4.6). Catalysed by nucleoside-diphosphate kinase: ndk.
(7) New starting compound: UDP <=> dUDP. dUDP + Thioredoxin disulfide + H2O <=> Thioredoxin + UDP (R02018, EC 1.17.4.1). Catalysed by ribonucleoside-diphosphate reductase alpha chain: nrdE2; ribonucleoside-diphosphate reductase beta chain: nrdF2.
(8) dUDP <=> dUTP. ATP + dUDP <=> ADP + dUTP (R02331, EC 2.7.4.6). Catalysed by nucleoside-diphosphate kinase: ndk.

## Pyrimidine deoxyribonucleotide biosynthesis, UDP => dTTP (module M00938, complete in this genome)
(1) UDP <=> dUDP. Reaction R02018 (nrdE2, nrdF2), as in step 7 of module M00053.
(2) dUDP <=> dUTP. Reaction R02331 (ndk), as in step 8 of module M00053.
(3) dUTP => dUMP. dUTP + H2O <=> dUMP + Diphosphate (R02100, EC 3.6.1.23). Catalysed by dUTP diphosphatase: dut (CATRI_07515).
(4) dUMP => dTMP. dUMP + 5,10-Methylenetetrahydrofolate <=> Dihydrofolate + dTMP (R02101, EC 2.1.1.45). Catalysed by thymidylate synthase: thyA (CATRI_03450). Alternatively: 5,10-Methylenetetrahydrofolate + dUMP + NADPH + H+ <=> Tetrahydrofolate + dTMP + NADP+ (R06613, EC 2.1.1.148). Catalysed by thymidylate synthase (FAD): thyX (CATRI_07850).
(5) dTMP => dTDP. ATP + dTMP <=> ADP + dTDP (R02094, EC 2.7.4.9). Catalysed by dTMP kinase: tmk1 (CATRI_02970).
(6) dTDP <=> dTTP. ATP + dTDP <=> ADP + dTTP (R02093, EC 2.7.4.6). Catalysed by nucleoside-diphosphate kinase: ndk.

## Guanine ribonucleotide biosynthesis, IMP => GDP,GTP (module M00050, complete in this genome)
(1) IMP => Xanthosine 5'-phosphate. IMP + NAD+ + H2O <=> Xanthosine 5'-phosphate + NADH + H+ (R01130, EC 1.1.1.205). Catalysed by IMP dehydrogenase: guaB (CATRI_02400), CATRI_02405.
(2) Xanthosine 5'-phosphate => GMP. ATP + Xanthosine 5'-phosphate + Ammonia <=> AMP + Diphosphate + GMP (R01230, EC 6.3.5.2). Catalysed by GMP synthase (glutamine-hydrolysing): guaA1 (CATRI_02410), guaA2 (CATRI_06740), guaA3 (CATRI_06765). Alternatively: ATP + Xanthosine 5'-phosphate + L-Glutamine + H2O <=> AMP + Diphosphate + GMP + L-Glutamate (R01231, EC 6.3.5.2). Catalysed by GMP synthase (glutamine-hydrolysing): guaA1, guaA2, guaA3.
(3) GMP <=> GDP. ATP + GMP <=> ADP + GDP (R00332, EC 2.7.4.8). Catalysed by guanylate kinase: gmk (CATRI_06995).
(4) GDP <=> GTP. ATP + GDP <=> ADP + GTP (R00330, EC 2.7.4.6). Catalysed by nucleoside-diphosphate kinase: ndk.

## Pyrimidine ribonucleotide biosynthesis, UMP => UDP/UTP,CDP/CTP (module M00052, complete in this genome)
(1) UMP <=> UDP. ATP + UMP <=> ADP + UDP (R00158, EC 2.7.4.22). Catalysed by uridylate kinase: pyrH (CATRI_08115).
(2) UDP <=> UTP. ATP + UDP <=> ADP + UTP (R00156, EC 2.7.4.6). Catalysed by nucleoside-diphosphate kinase: ndk.
(3) UTP => CTP. ATP + UTP + Ammonia <=> ADP + Orthophosphate + CTP (R00571, EC 6.3.4.2). Catalysed by CTP synthase: pyrG (CATRI_06090). Alternatively: ATP + UTP + L-Glutamine + H2O <=> ADP + Orthophosphate + CTP + L-Glutamate (R00573, EC 6.3.4.2). Catalysed by CTP synthase: pyrG.
(4) CTP <=> CDP. ATP + CDP <=> ADP + CTP (R00570, EC 2.7.4.6). Catalysed by nucleoside-diphosphate kinase: ndk.

## Adenine ribonucleotide biosynthesis, IMP => ADP,ATP (module M00049, complete in this genome)
(1) IMP => N6-(1,2-Dicarboxyethyl)-AMP. GTP + IMP + L-Aspartate <=> GDP + Orthophosphate + N6-(1,2-Dicarboxyethyl)-AMP (R01135, EC 6.3.4.4). Catalysed by adenylosuccinate synthase: purA (CATRI_11795).
(2) N6-(1,2-Dicarboxyethyl)-AMP => AMP. N6-(1,2-Dicarboxyethyl)-AMP <=> Fumarate + AMP (R01083, EC 4.3.2.2). Catalysed by adenylosuccinate lyase: purB (CATRI_11185).
(3) AMP <=> ADP. ATP + AMP <=> 2 ADP (R00127, EC 2.7.4.3). Catalysed by adenylate kinase: adk (CATRI_02180).
(4) ADP <=> ATP. ATP + NDP <=> ADP + Nucleoside triphosphate (R00331, EC 2.7.4.6). Catalysed by nucleoside-diphosphate kinase: ndk.

## Adenine ribonucleotide degradation, AMP => Urate (module M00958, partly present)
(1) AMP => IMP. Reaction R00181. No gene is listed for this step.
(2) IMP => Inosine. IMP + H2O <=> Inosine + Orthophosphate (R01126, EC 3.1.3.5). Catalysed by 5'-nucleotidase: nagD (CATRI_09175).
(3) From the substrate of step 1: AMP => Adenosine. AMP + H2O <=> Adenosine + Orthophosphate (R00183, EC 3.1.3.5). Catalysed by 5'-nucleotidase: nagD.
(4) Adenosine => Inosine. Adenosine + H2O <=> Inosine + Ammonia (R01560, EC 3.5.4.4). Catalysed by adenosine deaminase: CATRI_02625; purine-nucleoside/S-methyl-5'-thioadenosine phosphorylase / adenosine deaminase: yfiH (CATRI_08675).
(5) Inosine <=> Hypoxanthine. Inosine + Orthophosphate <=> Hypoxanthine + alpha-D-Ribose 1-phosphate (R01863, EC 2.4.2.1). Catalysed by purine-nucleoside phosphorylase: deoD (CATRI_01060); purine-nucleoside/S-methyl-5'-thioadenosine phosphorylase / adenosine deaminase: yfiH.
(6) Hypoxanthine => Xanthine. Reaction R01768 or R01769. No gene is listed for this step.
(7) Xanthine => Urate. Reaction R02103 or R02107. No gene is listed for this step.

## Guanine ribonucleotide degradation, GMP => Urate (module M00959, partly present)
(1) GMP => Guanosine. GMP + H2O <=> Guanosine + Orthophosphate (R01227, EC 3.1.3.5). Catalysed by 5'-nucleotidase: nagD.
(2) Guanosine <=> Guanine. Guanosine + Orthophosphate <=> Guanine + alpha-D-Ribose 1-phosphate (R02147, EC 2.4.2.1). Catalysed by purine-nucleoside phosphorylase: deoD; purine-nucleoside/S-methyl-5'-thioadenosine phosphorylase / adenosine deaminase: yfiH.
(3) Guanine => Xanthine. Reaction R01676. No gene is listed for this step.
(4) Xanthine => Urate. Reaction R02103 or R02107. No gene is listed for this step.

## Further reactions
AMP => Adenine. AMP + H2O <=> Adenine + D-Ribose 5-phosphate (R00182, EC 3.2.2.4). Catalysed by AMP nucleosidase: amn (CATRI_00430).
Adenine <=> AMP. AMP + Diphosphate <=> Adenine + 5-Phospho-alpha-D-ribose 1-diphosphate (R00190, EC 2.4.2.7). Catalysed by adenine phosphoribosyltransferase: apt (CATRI_07205).
Hypoxanthine => IMP. IMP + Diphosphate <=> Hypoxanthine + 5-Phospho-alpha-D-ribose 1-diphosphate (R01132, EC 2.4.2.8). Catalysed by hypoxanthine phosphoribosyltransferase: hpt (CATRI_11585).
dGTP => Deoxyguanosine. dGTP + H2O <=> Deoxyguanosine + Triphosphate (R01856, EC 3.1.5.1). Catalysed by dGTPase: dgt (CATRI_09240).
dGMP => Deoxyguanosine. dGMP + H2O <=> Deoxyguanosine + Orthophosphate (R01968, EC 3.1.3.5). Catalysed by 5'-nucleotidase: nagD.
Deoxyguanosine <=> Guanine. Deoxyguanosine + Orthophosphate <=> Guanine + 2-Deoxy-D-ribose 1-phosphate (R01969, EC 2.4.2.1). Catalysed by purine-nucleoside phosphorylase: deoD.
Guanine => GMP. GMP + Diphosphate <=> Guanine + 5-Phospho-alpha-D-ribose 1-diphosphate (R01229, EC 2.4.2.8). Catalysed by hypoxanthine phosphoribosyltransferase: hpt.
dGMP <=> dGDP. ATP + dGMP <=> ADP + dGDP (R02090, EC 2.7.4.8). Catalysed by guanylate kinase: gmk.
Uracil => UMP. UMP + Diphosphate <=> Uracil + 5-Phospho-alpha-D-ribose 1-diphosphate (R00966, EC 2.4.2.9). Catalysed by uracil phosphoribosyltransferase: upp (CATRI_02645); pyrimidine operon attenuation protein / uracil phosphoribosyltransferase: pyrR (CATRI_07030).
UMP => Uridine. UMP + H2O <=> Uridine + Orthophosphate (R00963, EC 3.1.3.5). Catalysed by 5'-nucleotidase: nagD.
Uridine => Uracil. Uridine + H2O <=> Uracil + D-Ribose (R01080, EC 3.2.2.3). Catalysed by inosine/uridine nucleosidase: rihB (CATRI_09180).
CMP => Cytidine. CMP + H2O <=> Cytidine + Orthophosphate (R00511, EC 3.1.3.5). Catalysed by 5'-nucleotidase: nagD.
CMP <=> CDP. ATP + CMP <=> ADP + CDP (R00512, EC 2.7.4.25). Catalysed by CMP/dCMP kinase: cmk (CATRI_06150).
Cytidine => Uridine. Cytidine + H2O <=> Uridine + Ammonia (R01878, EC 3.5.4.5). Catalysed by cytidine deaminase: cdd (CATRI_08300).
dUMP => dUDP. ATP + dUMP <=> ADP + dUDP (R02098, EC 2.7.4.9). Catalysed by dTMP kinase: tmk1.
dUMP => Deoxyuridine. dUMP + H2O <=> Deoxyuridine + Orthophosphate (R02102, EC 3.1.3.5). Catalysed by 5'-nucleotidase: nagD.
dCMP => Deoxycytidine. dCMP + H2O <=> Deoxycytidine + Orthophosphate (R01664, EC 3.1.3.5). Catalysed by 5'-nucleotidase: nagD.
dCMP <=> dCDP. ATP + dCMP <=> ADP + dCDP (R01665, EC 2.7.4.25). Catalysed by CMP/dCMP kinase: cmk.
Deoxycytidine => Deoxyuridine. Deoxycytidine + H2O <=> Deoxyuridine + Ammonia (R02485, EC 3.5.4.5). Catalysed by cytidine deaminase: cdd.
dCTP => dUTP. dCTP + H2O <=> dUTP + Ammonia (R02325, EC 3.5.4.13). Catalysed by dCTP deaminase: dcd (CATRI_12260).
dTMP => Thymidine. dTMP + H2O <=> Thymidine + Orthophosphate (R01569, EC 3.1.3.5). Catalysed by 5'-nucleotidase: nagD.
Thymidine <=> Thymine. Thymidine + Orthophosphate <=> Thymine + 2-Deoxy-D-ribose 1-phosphate (R01570, EC 2.4.2.4). Catalysed by thymidine phosphorylase: pdp (CATRI_08295).
dTTP => dTMP. dTTP + H2O <=> dTMP + Diphosphate (R11323, EC 3.6.1.-). Catalysed by nucleoside triphosphate pyrophosphatase: yceF (CATRI_02730).
Inosine => Hypoxanthine. Inosine + H2O <=> Hypoxanthine + D-Ribose (R01770, EC 3.2.2.2). Catalysed by inosine/uridine nucleosidase: rihB.
Adenosine <=> Adenine. Adenosine + Orthophosphate <=> Adenine + alpha-D-Ribose 1-phosphate (R01561, EC 2.4.2.1). Catalysed by purine-nucleoside phosphorylase: deoD; purine-nucleoside/S-methyl-5'-thioadenosine phosphorylase / adenosine deaminase: yfiH.
Xanthine => Xanthosine 5'-phosphate. Xanthosine 5'-phosphate + Diphosphate <=> Xanthine + 5-Phospho-alpha-D-ribose 1-diphosphate (R02142, EC 2.4.2.8). Catalysed by hypoxanthine phosphoribosyltransferase: hpt.
Xanthosine 5'-phosphate => Xanthosine. Xanthosine 5'-phosphate + H2O <=> Xanthosine + Orthophosphate (R02719, EC 3.1.3.5). Catalysed by 5'-nucleotidase: nagD.
Xanthosine <=> Xanthine. Xanthosine + Orthophosphate <=> Xanthine + alpha-D-Ribose 1-phosphate (R02297, EC 2.4.2.1). Catalysed by purine-nucleoside phosphorylase: deoD.
ATP => dATP. ATP + Formate <=> dATP + CO2 + H2O (R11634, EC 1.1.98.6). Catalysed by ribonucleoside-triphosphate reductase (formate): nrdD (CATRI_01900).
GTP => dGTP. GTP + Formate <=> dGTP + CO2 + H2O (R11633, EC 1.1.98.6). Catalysed by ribonucleoside-triphosphate reductase (formate): nrdD.
UTP => UMP. UTP + H2O <=> UMP + Diphosphate (R00662, EC 3.6.1.-). Catalysed by nucleoside triphosphate pyrophosphatase: yceF.
UTP => dUTP. UTP + Formate <=> dUTP + CO2 + H2O (R11635, EC 1.1.98.6). Catalysed by ribonucleoside-triphosphate reductase (formate): nrdD.
CTP => CMP. CTP + H2O <=> CMP + Diphosphate (R00515, EC 3.6.1.-). Catalysed by nucleoside triphosphate pyrophosphatase: yceF.
CTP => dCTP. CTP + Formate <=> dCTP + CO2 + H2O (R11636, EC 1.1.98.6). Catalysed by ribonucleoside-triphosphate reductase (formate): nrdD.
XTP => Xanthosine 5'-phosphate. XTP + H2O <=> Xanthosine 5'-phosphate + Diphosphate (R02720, EC 3.6.1.66). Catalysed by XTP/dITP diphosphohydrolase: CATRI_10650.
dIDP <=> dITP. ATP + dIDP <=> ADP + dITP (R03530, EC 2.7.4.6). Catalysed by nucleoside-diphosphate kinase: ndk.
dITP => 2'-Deoxyinosine 5'-phosphate. dITP + H2O <=> 2'-Deoxyinosine 5'-phosphate + Diphosphate (R03531, EC 3.6.1.66). Catalysed by XTP/dITP diphosphohydrolase: CATRI_10650.
2'-Deoxyinosine 5'-phosphate => Deoxyinosine. 2'-Deoxyinosine 5'-phosphate + H2O <=> Deoxyinosine + Orthophosphate (R12958, EC 3.1.3.5). Catalysed by 5'-nucleotidase: nagD.
Deoxyinosine <=> Hypoxanthine. Deoxyinosine + Orthophosphate <=> Hypoxanthine + 2-Deoxy-D-ribose 1-phosphate (R02748, EC 2.4.2.1). Catalysed by purine-nucleoside phosphorylase: deoD.
IDP <=> ITP. ATP + IDP <=> ADP + ITP (R00722, EC 2.7.4.6). Catalysed by nucleoside-diphosphate kinase: ndk.
dAMP <=> dADP. ATP + dAMP <=> ADP + dADP (R01547, EC 2.7.4.3). Catalysed by adenylate kinase: adk.
dAMP => Deoxyadenosine. dAMP + H2O <=> Deoxyadenosine + Orthophosphate (R02088, EC 3.1.3.5). Catalysed by 5'-nucleotidase: nagD.
Deoxyadenosine => Deoxyinosine. Deoxyadenosine + H2O <=> Deoxyinosine + Ammonia (R02556, EC 3.5.4.4). Catalysed by adenosine deaminase: CATRI_02625.
Deoxyadenosine <=> Adenine. Deoxyadenosine + Orthophosphate <=> Adenine + 2-Deoxy-D-ribose 1-phosphate (R02557, EC 2.4.2.1). Catalysed by purine-nucleoside phosphorylase: deoD.

## Modules complete in this genome
Adenine ribonucleotide biosynthesis, IMP => ADP,ATP (M00049)
Guanine ribonucleotide biosynthesis, IMP => GDP,GTP (M00050)
Pyrimidine ribonucleotide biosynthesis, UMP => UDP/UTP,CDP/CTP (M00052)
Deoxyribonucleotide biosynthesis, ADP/GDP/CDP/UDP => dATP/dGTP/dCTP/dUTP (M00053)
Pyrimidine deoxyribonucleotide biosynthesis, UDP => dTTP (M00938)
